Cardiolipin Biosynthesis CL(18:1(9Z)/18:3(6Z,9Z,12Z)/18:3(6Z,9Z,12Z)/20:5(5Z,8Z,11Z,14Z,17Z)) (SMP0084919, PW085937)

Organism: Caenorhabditis elegans
Category: Metabolite Pathway / Metabolic

Description
Cardiolipin (CL) is an important component of the inner mitochondrial membrane where it constitutes about 20% of the total lipid composition. It is essential for the optimal function of numerous enzymes that are involved in mitochondrial energy metabolism (Wikipedia). Cardiolipin biosynthesis occurs mainly in the mitochondria, but there also exists an alternative synthesis route for CDP-diacylglycerol that takes place in the endoplasmic reticulum. This second route may supplement this pathway. All membrane-localized enzymes are coloured dark green in the image. First, dihydroxyacetone phosphate (or glycerone phosphate) from glycolysis is used by the cytosolic enzyme glycerol-3-phosphate dehydrogenase [NAD(+)] to synthesize sn-glycerol 3-phosphate. Second, the mitochondrial outer membrane enzyme glycerol-3-phosphate acyltransferase esterifies an acyl-group to the sn-1 position of sn-glycerol 3-phosphate to form 1-acyl-sn-glycerol 3-phosphate (lysophosphatidic acid or LPA). Third, the enzyme 1-acyl-sn-glycerol-3-phosphate acyltransferase converts LPA into phosphatidic acid (PA or 1,2-diacyl-sn-glycerol 3-phosphate) by esterifying an acyl-group to the sn-2 position of the glycerol backbone. PA is then transferred to the inner mitochondrial membrane to continue cardiolipin synthesis. Fourth, magnesium-dependent phosphatidate cytidylyltransferase catalyzes the conversion of PA into CDP-diacylglycerol. Fifth, CDP-diacylglycerol--glycerol-3-phosphate 3-phosphatidyltransferase synthesizes phosphatidylglycerophosphate (PGP). Sixth, phosphatidylglycerophosphatase and protein-tyrosine phosphatase dephosphorylates PGP to form phosphatidylglycerol (PG). Last, cardiolipin synthase catalyzes the synthesis of cardiolipin by transferring a phosphatidyl group from a second CDP-diacylglycerol to PG.

Proteins
Probable glycerol-3-phosphate dehydrogenase 2 (gpdh-2, P34517); Probable cardiolipin synthase (CMP-forming) (crls-1, O01916); Uncharacterized protein (F13D11.3, Q19388); CDP-diacylglycerol--glycerol-3-phosphate 3-phosphatidyltransferase (pgs-1, Q9BL79); Phosphatidate cytidylyltransferase (cdgs-1, P53439); Putative 1-acyl-sn-glycerol-3-phosphate acyltransferase acl-1 (acl-1, Q93841); Probable glycerol-3-phosphate acyltransferase, mitochondrial (acl-6, Q22949)

Metabolites
CDP-DG(18:1(9Z)/18:3(6Z,9Z,12Z)); CDP-DG(18:3(6Z,9Z,12Z)/20:5(5Z,8Z,11Z,14Z,17Z)); CL(18:1(9Z)/18:3(6Z,9Z,12Z)/18:3(6Z,9Z,12Z)/20:5(5Z,8Z,11Z,14Z,17Z)); Coenzyme A; Cytidine monophosphate; Cytidine triphosphate; Dihydroxyacetone phosphate; Glycerol 3-phosphate; Hydrogen Ion; LPA(18:1(9Z)/0:0); NAD; NADH; Oleoyl-CoA; PA(18:1(9Z)/18:3(6Z,9Z,12Z)); PG(18:1(9Z)/18:3(6Z,9Z,12Z)); PGP(18:1(9Z)/18:3(6Z,9Z,12Z)); Phosphate; Pyrophosphate; Water; gamma-Linolenoyl-CoA

Reactions
1. NADH + Dihydroxyacetone phosphate + Hydrogen Ion => NAD + Glycerol 3-phosphate; enzyme: Glycerol-3-phosphate dehydrogenase [NAD(+)], cytoplasmic (gpdh-2)
2. Oleoyl-CoA + Glycerol 3-phosphate => Coenzyme A + LPA(18:1(9Z)/0:0); enzyme: Probable glycerol-3-phosphate acyltransferase, mitochondrial (acl-6)
3. LPA(18:1(9Z)/0:0) + gamma-Linolenoyl-CoA => Coenzyme A + PA(18:1(9Z)/18:3(6Z,9Z,12Z)); enzyme: Putative 1-acyl-sn-glycerol-3-phosphate acyltransferase acl-1 (acl-1)
4. Transport: PA(18:1(9Z)/18:3(6Z,9Z,12Z)) [Mitochondrial Outer Membrane] => PA(18:1(9Z)/18:3(6Z,9Z,12Z)) [Mitochondrial Inner Membrane]
5. Cytidine triphosphate + PA(18:1(9Z)/18:3(6Z,9Z,12Z)) => CDP-DG(18:1(9Z)/18:3(6Z,9Z,12Z)) + Pyrophosphate; enzyme: Phosphatidate cytidylyltransferase (cdgs-1); EC 2.7.7.41
6. CDP-DG(18:1(9Z)/18:3(6Z,9Z,12Z)) + Glycerol 3-phosphate => Cytidine monophosphate + PGP(18:1(9Z)/18:3(6Z,9Z,12Z)); enzyme: CDP-diacylglycerol--glycerol-3-phosphate 3-phosphatidyltransferase (pgs-1); EC 2.7.8.5
7. Water + PGP(18:1(9Z)/18:3(6Z,9Z,12Z)) => PG(18:1(9Z)/18:3(6Z,9Z,12Z)) + Phosphate; enzyme: Uncharacterized protein (F13D11.3)
8. PG(18:1(9Z)/18:3(6Z,9Z,12Z)) + CDP-DG(18:3(6Z,9Z,12Z)/20:5(5Z,8Z,11Z,14Z,17Z)) => Cytidine monophosphate + CL(18:1(9Z)/18:3(6Z,9Z,12Z)/18:3(6Z,9Z,12Z)/20:5(5Z,8Z,11Z,14Z,17Z)); enzyme: Probable cardiolipin synthase (CMP-forming) (crls-1)

Linked pathways
Glycolysis via Dihydroxyacetone phosphate

References
PMID 22409430, PMID 28978773, PMID 26121959, PMID 7906398, PMID 9851916, PMID 24449268